One subsystem of Lactobacillus sp. UMNPBX18 (Tjmoutinho/Lactobacillus), a genome-scale metabolic model of Lactobacillus sp. UMNPBX18: 5 reactions and 2 genes.
The model file names no subsystems; reactions are grouped by the subsystem or pathway that their identifiers have in BiGG, VMH, KEGG or MetaCyc, so a group may be only a fragment of its pathway.

1. (2S,3S)-3-hydroxy-2-methylbutanoyl-CoA:NAD+ oxidoreductase, EC 1.1.1.178, 1.1.1.35
   NAD + 2-methyl-3-hydroxy-butyryl-CoA <=> NADH + H+ + 2-Methylacetoacetyl-CoA  (cytosol)
   Genes: 2042029_._3_._peg_._1606 or 2042029_._3_._peg_._1606

2. acetyl-CoA:propanoyl-CoA 2-C-acetyltransferase, EC 2.3.1.16, 2.3.1.9
   Acetyl-CoA + Propionyl-CoA <=> CoA + 2-Methylacetoacetyl-CoA  (cytosol)
   Genes: 2042029_._3_._peg_._2063

3. L-Isoleucine:2-oxoglutarate aminotransferase, EC 2.6.1.42
   2-Oxoglutarate + L-Isoleucine => L-Glutamate + 3MOP  (cytosol)

4. L-Leucine:2-oxoglutarate aminotransferase, EC 2.6.1.42, 2.6.1.6, 2.6.1.67
   2-Oxoglutarate + L-Leucine => L-Glutamate + 4MOP  (cytosol)

5. (2S,3S)-3-Hydroxy-2-methylbutanoyl-CoA hydro-liase, EC 4.2.1.17
   2-methyl-3-hydroxy-butyryl-CoA => H2O + Tiglyl-CoA  (cytosol)

Genes: 2042029_._3_._peg_._1606, 2042029_._3_._peg_._2063

Subsystem: Valine, leucine and isoleucine degradation